AGORA2 Yersinia enterocolitica subsp palearctica 647 5307: Transport, periplasmatic (part 2 of 2)
Organism: Yersinia enterocolitica subsp palearctica 647 5307
338 reactions.

- Glycylproline [extracellular space] ⇌ Glycylproline [periplasm]. Glycylproline diffusion extracellular to periplasm, no gene assigned.
- ATP [cytosol] + Glycylproline [periplasm] + Water [cytosol] → ADP [cytosol] + Glycylproline [cytosol] + proton [cytosol] + hydrogenphosphate [cytosol]. Glycyl-L-proline transport via ABC system, periplasmatic, no gene assigned.
- Glycyl-L-tyrosine [extracellular space] ⇌ Glycyl-L-tyrosine [periplasm]. Glycyl-L-tyrosine diffusion extracellular to periplasm, no gene assigned.
- ATP [cytosol] + Glycyl-L-tyrosine [periplasm] + Water [cytosol] → ADP [cytosol] + Glycyl-L-tyrosine [cytosol] + proton [cytosol] + hydrogenphosphate [cytosol]. Glycyl-L-tyrosine transport via ABC system, periplasmatic, no gene assigned.
- Glycine [extracellular space] ⇌ Glycine [periplasm]. Glycine diffusion extracellular to periplasm, no gene assigned.
- Glycine [periplasm] + proton [periplasm] ⇌ Glycine [cytosol] + proton [cytosol]. Glycine Reversible Transport via Proton Symport, periplasmatic, no gene assigned.
- Water [extracellular space] ⇌ Water [periplasm]. Water diffusion extracellular to periplasm, no gene assigned.
- Water [periplasm] ⇌ Water [cytosol]. H2O Transport via Diffusion, periplasmatic, no gene assigned.
- Hexadecanoate (n-C16:0) [extracellular space] ⇌ Hexadecanoate (n-C16:0) [periplasm]. Hexadecanoate (n-C16:0) diffusion extracellular to periplasm, no gene assigned.
- proton [periplasm] + Hexadecanoate (n-C16:0) [periplasm] → proton [cytosol] + Hexadecanoate (n-C16:0) [cytosol]. Hexadecanoate transport via proton symport, periplasmatic, no gene assigned.
- ATP [cytosol] + Water [cytosol] + Hg2+ [cytosol] → ADP [cytosol] + proton [cytosol] + Hg2+ [periplasm] + hydrogenphosphate [cytosol]. Mercury (Hg+2) ABC transporter, periplasmatic, no gene assigned.
- Hg2+ [extracellular space] ⇌ Hg2+ [periplasm]. Hg2+ diffusion extracellular to periplasm, no gene assigned.
- L-histidine [extracellular space] ⇌ L-histidine [periplasm]. L-histidine diffusion extracellular to periplasm, no gene assigned.
- L-histidine [cytosol] ⇌ L-histidine [periplasm]. Transport of L-Histidine by Y+ Transporter, periplasmatic, no gene assigned.
- ATP [cytosol] + Water [cytosol] + L-histidine [periplasm] → ADP [cytosol] + proton [cytosol] + L-histidine [cytosol] + hydrogenphosphate [cytosol]. L-histidine transport via ABC system, periplasmatic (EC 3.6.3.21), no gene assigned.
- Hypoxanthine [extracellular space] ⇌ Hypoxanthine [periplasm]. Hypoxanthine diffusion extracellular to periplasm, no gene assigned.
- Hypoxanthine [periplasm] ⇌ Hypoxanthine [cytosol]. Hypoxanthine Transport, periplasmatic, no gene assigned.
- proton [extracellular space] ⇌ proton [periplasm]. proton diffusion extracellular to periplasm, no gene assigned.
- L-isoleucine [extracellular space] ⇌ L-isoleucine [periplasm]. L-isoleucine diffusion extracellular to periplasm, no gene assigned.
- ATP [cytosol] + Water [cytosol] + L-isoleucine [periplasm] → ADP [cytosol] + proton [cytosol] + L-isoleucine [cytosol] + hydrogenphosphate [cytosol]. L-isoleucine transport via ABC system, periplasmatic, no gene assigned.
- proton [periplasm] + L-isoleucine [periplasm] ⇌ proton [cytosol] + L-isoleucine [cytosol]. L-isoleucine reversible transport via proton symport, periplasmatic, no gene assigned.
- L-isoleucine [periplasm] + Sodium [periplasm] → L-isoleucine [cytosol] + Sodium [cytosol]. Transport of L-Isoleucine  via Sodium Symport, periplasmatic, no gene assigned.
- Kestopentaose (4 fru, 1 glc inulin-type fructo-oligosaccharide) [extracellular space] ⇌ Kestopentaose (4 fru, 1 glc inulin-type fructo-oligosaccharide) [periplasm]. Kestopentaose (4 fru, 1 glc inulin-type fructo-oligosaccharide) diffusion extracellular to periplasm, no gene assigned.
- Kestotetraose (3 fru, 1 glc inulin-type fructo-oligosaccharide) [extracellular space] ⇌ Kestotetraose (3 fru, 1 glc inulin-type fructo-oligosaccharide) [periplasm]. Kestotetraose (3 fru, 1 glc inulin-type fructo-oligosaccharide) diffusion extracellular to periplasm, no gene assigned.
- Kestose (2 fru, 1 glc inulin-type fructo-oligosaccharide) [extracellular space] ⇌ Kestose (2 fru, 1 glc inulin-type fructo-oligosaccharide) [periplasm]. Kestose (2 fru, 1 glc inulin-type fructo-oligosaccharide) diffusion extracellular to periplasm, no gene assigned.
- Lactulose [extracellular space] ⇌ Lactulose [periplasm]. Lactulose diffusion extracellular to periplasm, no gene assigned.
- D-lactate [extracellular space] ⇌ D-lactate [periplasm]. D-lactate diffusion extracellular to periplasm, no gene assigned.
- proton [periplasm] + D-lactate [periplasm] ⇌ proton [cytosol] + D-lactate [cytosol]. D-Lactate Transport via Proton Symport, periplasmatic, no gene assigned.
- L-leucine [extracellular space] ⇌ L-leucine [periplasm]. L-leucine diffusion extracellular to periplasm, no gene assigned.
- ATP [cytosol] + Water [cytosol] + L-leucine [periplasm] → ADP [cytosol] + proton [cytosol] + L-leucine [cytosol] + hydrogenphosphate [cytosol]. L-leucine transport via ABC system, periplasmatic, no gene assigned.
- proton [periplasm] + L-leucine [periplasm] ⇌ proton [cytosol] + L-leucine [cytosol]. L-leucine reversible transport via proton symport, periplasmatic, no gene assigned.
- L-leucine [periplasm] + Sodium [periplasm] → L-leucine [cytosol] + Sodium [cytosol]. Transport of L-Leucine via Sodium Symport, periplasmatic, no gene assigned.
- L-lysine [extracellular space] ⇌ L-lysine [periplasm]. L-lysine diffusion extracellular to periplasm, no gene assigned.
- proton [periplasm] + L-lysine [cytosol] → proton [cytosol] + L-lysine [periplasm]. L-lysine transport out via proton antiport (cytoplasm to extracellular), periplasmatic, no gene assigned.
- Glycodeoxycholic Acid [extracellular space] ⇌ Glycodeoxycholic Acid [periplasm]. Glycodeoxycholic Acid diffusion extracellular to periplasm, no gene assigned.
- Maltohexaose [extracellular space] ⇌ Maltohexaose [periplasm]. Maltohexaose diffusion extracellular to periplasm, no gene assigned.
- ATP [cytosol] + Water [cytosol] + Maltohexaose [periplasm] → ADP [cytosol] + proton [cytosol] + Maltohexaose [cytosol] + hydrogenphosphate [cytosol]. maltohexaose transport via ABC system, periplasmatic, no gene assigned.
- maltotriose [extracellular space] ⇌ maltotriose [periplasm]. maltotriose diffusion extracellular to periplasm, no gene assigned.
- ATP [cytosol] + Water [cytosol] + maltotriose [periplasm] → ADP [cytosol] + proton [cytosol] + maltotriose [cytosol] + hydrogenphosphate [cytosol]. Maltotriose transport via ABC system, periplasmatic (EC 3.6.3), no gene assigned.
- Maltose [extracellular space] ⇌ Maltose [periplasm]. Maltose diffusion extracellular to periplasm, no gene assigned.
- ATP [cytosol] + Water [cytosol] + Maltose [periplasm] → ADP [cytosol] + proton [cytosol] + Maltose [cytosol] + hydrogenphosphate [cytosol]. maltose transport via ABC system, periplasmatic (EC 3.6.3.19), no gene assigned.
- Maltose [periplasm] + Phosphoenolpyruvate [cytosol] → Maltose 6-phosphate [cytosol] + Pyruvate [cytosol]. maltose transport via PEP:Pyr PTS, periplasmatic, no gene assigned.
- L-malate [extracellular space] ⇌ L-malate [periplasm]. (S)-malate(2-) diffusion extracellular to periplasm, no gene assigned.
- 2 proton [periplasm] + L-malate [periplasm] → 2 proton [cytosol] + L-malate [cytosol]. Malate transport via proton symport (2 H), periplasmatic, no gene assigned.
- D-Mannose [extracellular space] ⇌ D-Mannose [periplasm]. D-Mannose diffusion extracellular to periplasm, no gene assigned.
- ATP [cytosol] + Water [cytosol] + D-Mannose [periplasm] → ADP [cytosol] + proton [cytosol] + D-Mannose [cytosol] + hydrogenphosphate [cytosol]. mannose transport via ABC transporter, periplasmatic, no gene assigned.
- D-Mannose [periplasm] + Phosphoenolpyruvate [cytosol] → D-Mannose 6-phosphate [cytosol] + Pyruvate [cytosol]. D-mannose transport via PEP:Pyr PTS, periplasmatic, no gene assigned.
- methanol [extracellular space] ⇌ methanol [periplasm]. methanol diffusion extracellular to periplasm, no gene assigned.
- methanol [periplasm] ⇌ methanol [cytosol]. Methanol Diffusion, periplasmatic, no gene assigned.
- L-methionyl-L-alanine [extracellular space] ⇌ L-methionyl-L-alanine [periplasm]. L-methionyl-L-alanine diffusion extracellular to periplasm, no gene assigned.
- ATP [cytosol] + Water [cytosol] + L-methionyl-L-alanine [periplasm] → ADP [cytosol] + proton [cytosol] + L-methionyl-L-alanine [cytosol] + hydrogenphosphate [cytosol]. L-methionyl-L-alanine transport via ABC system, periplasmatic, no gene assigned.
- L-methionine-R-sulfoxide [extracellular space] ⇌ L-methionine-R-sulfoxide [periplasm]. L-methionine-R-sulfoxide diffusion extracellular to periplasm, no gene assigned.
- ATP [cytosol] + Water [cytosol] + L-methionine-R-sulfoxide [periplasm] → ADP [cytosol] + proton [cytosol] + L-methionine-R-sulfoxide [cytosol] + hydrogenphosphate [cytosol]. L-methionine R-oxide transport via ABC system, periplasmatic, no gene assigned.
- L-Methionine Sulfoxide [extracellular space] ⇌ L-Methionine Sulfoxide [periplasm]. L-Methionine Sulfoxide diffusion extracellular to periplasm, no gene assigned.
- ATP [cytosol] + Water [cytosol] + L-Methionine Sulfoxide [periplasm] → ADP [cytosol] + proton [cytosol] + L-Methionine Sulfoxide [cytosol] + hydrogenphosphate [cytosol]. L-methionine S-oxide transport via ABC system, periplasmatic, no gene assigned.
- D-Methionine [extracellular space] ⇌ D-Methionine [periplasm]. D-Methionine diffusion extracellular to periplasm, no gene assigned.
- ATP [cytosol] + Water [cytosol] + D-Methionine [periplasm] → ADP [cytosol] + proton [cytosol] + D-Methionine [cytosol] + hydrogenphosphate [cytosol]. D-methionine transport via ABC system, periplasmatic, no gene assigned.
- L-methionine [extracellular space] ⇌ L-methionine [periplasm]. L-methionine diffusion extracellular to periplasm, no gene assigned.
- ATP [cytosol] + Water [cytosol] + L-methionine [periplasm] → ADP [cytosol] + proton [cytosol] + L-methionine [cytosol] + hydrogenphosphate [cytosol]. L-methionine transport via ABC system, periplasmatic, no gene assigned.
- magnesium [extracellular space] ⇌ magnesium [periplasm]. magnesium diffusion extracellular to periplasm, no gene assigned.
- ATP [cytosol] + Water [cytosol] + magnesium [periplasm] → ADP [cytosol] + proton [cytosol] + magnesium [cytosol] + hydrogenphosphate [cytosol]. magnesium transport via ABC system, periplasmatic, no gene assigned.
- magnesium [cytosol] ⇌ magnesium [periplasm]. magnesium transport in/out via permease (no H+), periplasmatic, no gene assigned.
- Menaquinone 8 [cytosol] ⇌ Menaquinone 8 [periplasm]. Menaquinone Secretion/ Uptake (Menaquinone 8), periplasmatic, no gene assigned.
- Menaquinone 8 [extracellular space] ⇌ Menaquinone 8 [periplasm]. Menaquinone 8 diffusion extracellular to periplasm, no gene assigned.
- Mn2+ [extracellular space] ⇌ Mn2+ [periplasm]. Mn2+ diffusion extracellular to periplasm, no gene assigned.
- ATP [cytosol] + Water [cytosol] + Mn2+ [periplasm] → ADP [cytosol] + proton [cytosol] + Mn2+ [cytosol] + hydrogenphosphate [cytosol]. manganese transport via ABC system, periplasmatic, no gene assigned.
- proton [periplasm] + Mn2+ [periplasm] → proton [cytosol] + Mn2+ [cytosol]. manganese transport in via proton symport, periplasmatic, no gene assigned.
- D-Mannitol [extracellular space] ⇌ D-Mannitol [periplasm]. D-Mannitol diffusion extracellular to periplasm, no gene assigned.
- D-Mannitol [periplasm] + Phosphoenolpyruvate [cytosol] → D-Mannitol 1-phosphate [cytosol] + Pyruvate [cytosol]. mannitol transport via PEP:Pyr PTS, periplasmatic, no gene assigned.
- Sodium [extracellular space] ⇌ Sodium [periplasm]. Sodium diffusion extracellular to periplasm, no gene assigned.
- proton [periplasm] + Sodium [cytosol] ⇌ proton [cytosol] + Sodium [periplasm]. Sodium Proton Antiporter (H:Na Is 1:1), periplasmatic, no gene assigned.
- Ammonium [periplasm] ⇌ Ammonium [cytosol]. Transport of Ammonium ion, periplasmatic, no gene assigned.
- Ammonium [extracellular space] ⇌ Ammonium [periplasm]. Ammonium diffusion extracellular to periplasm, no gene assigned.
- nickel [extracellular space] ⇌ nickel [periplasm]. nickel diffusion extracellular to periplasm, no gene assigned.
- ATP [cytosol] + Water [cytosol] + nickel [periplasm] → ADP [cytosol] + proton [cytosol] + nickel [cytosol] + hydrogenphosphate [cytosol]. nickel transport via ABC system, periplasmatic, no gene assigned.
- NMN [extracellular space] ⇌ NMN [periplasm]. NMN diffusion extracellular to periplasm, no gene assigned.
- NMN [periplasm] → NMN [cytosol]. NMN permease, periplasmatic, no gene assigned.
- Nitrite [extracellular space] ⇌ Nitrite [periplasm]. Nitrite diffusion extracellular to periplasm, no gene assigned.
- proton [periplasm] + Nitrite [periplasm] → proton [cytosol] + Nitrite [cytosol]. nitrite transport in via proton symport, irreversible, periplasmatic, no gene assigned.
- Nitrate [extracellular space] ⇌ Nitrate [periplasm]. Nitrate diffusion extracellular to periplasm, no gene assigned.
- proton [periplasm] + Nitrate [periplasm] → proton [cytosol] + Nitrate [cytosol]. nitrate transport in via proton symport, periplasmatic, no gene assigned.
- O2 [periplasm] → O2 [cytosol]. O2 transport in via diffusion, periplasmatic, no gene assigned.
- O2 [extracellular space] ⇌ O2 [periplasm]. O2 diffusion extracellular to periplasm, no gene assigned.
- octadecanoate (n-C18:0) [extracellular space] ⇌ octadecanoate (n-C18:0) [periplasm]. octadecanoate (n-C18:0) diffusion extracellular to periplasm, no gene assigned.
- proton [periplasm] + octadecanoate (n-C18:0) [periplasm] → proton [cytosol] + octadecanoate (n-C18:0) [cytosol]. Octadecanoate transport via proton symport, periplasmatic, no gene assigned.
- oxalate(2-) [cytosol] → oxalate(2-) [periplasm]. Oxalate secretion by diffusion, periplasmatic, no gene assigned.
- oxalate(2-) [extracellular space] ⇌ oxalate(2-) [periplasm]. oxalate(2-) diffusion extracellular to periplasm, no gene assigned.
- Lead [extracellular space] ⇌ Lead [periplasm]. Lead diffusion extracellular to periplasm, no gene assigned.
- ATP [cytosol] + Water [cytosol] + Lead [cytosol] → ADP [cytosol] + proton [cytosol] + Lead [periplasm] + hydrogenphosphate [cytosol]. Lead (Pb+2) ABC transporter, periplasmatic, no gene assigned.
- p-Cresol [extracellular space] ⇌ p-Cresol [periplasm]. p-Cresol diffusion extracellular to periplasm, no gene assigned.
- proton [periplasm] + p-Cresol [periplasm] ⇌ proton [cytosol] + p-Cresol [cytosol]. p-cresol transport via proton symport, periplasmatic, no gene assigned.
- Protoheme [extracellular space] ⇌ Protoheme [periplasm]. Protoheme diffusion extracellular to periplasm, no gene assigned.
- ATP [cytosol] + Water [cytosol] + Protoheme [periplasm] → ADP [cytosol] + proton [cytosol] + Protoheme [cytosol] + hydrogenphosphate [cytosol]. Heme transport via ABC system, periplasmatic, no gene assigned.
- L-phenylalanine [extracellular space] ⇌ L-phenylalanine [periplasm]. L-phenylalanine diffusion extracellular to periplasm, no gene assigned.
- proton [periplasm] + L-phenylalanine [periplasm] ⇌ proton [cytosol] + L-phenylalanine [cytosol]. L-phenylalanine reversible transport via proton symport, periplasmatic, no gene assigned.
- Pimelate [extracellular space] ⇌ Pimelate [periplasm]. Pimelate diffusion extracellular to periplasm, no gene assigned.
- Pimelate [periplasm] ⇌ Pimelate [cytosol]. pimelate transport via diffusion, reversible, periplasmatic, no gene assigned.
- ATP [cytosol] + Water [cytosol] + hydrogenphosphate [periplasm] → ADP [cytosol] + proton [cytosol] + 2 hydrogenphosphate [cytosol]. phosphate transport via ABC system, periplasmatic, no gene assigned.
- proton [periplasm] + hydrogenphosphate [periplasm] → proton [cytosol] + hydrogenphosphate [cytosol]. PIt6b irreversible, periplasmatic, no gene assigned.
- 3 Sodium [periplasm] + hydrogenphosphate [periplasm] → 3 Sodium [cytosol] + hydrogenphosphate [cytosol]. PIt7ir, periplasmatic, no gene assigned.
- hydrogenphosphate [extracellular space] ⇌ hydrogenphosphate [periplasm]. hydrogenphosphate diffusion extracellular to periplasm, no gene assigned.
- (R)-Pantothenate [extracellular space] ⇌ (R)-Pantothenate [periplasm]. (R)-Pantothenate diffusion extracellular to periplasm, no gene assigned.
- Sodium [periplasm] + (R)-Pantothenate [periplasm] → Sodium [cytosol] + (R)-Pantothenate [cytosol]. Pantothenate sodium symporter, periplasmatic, no gene assigned.
- Diphosphate [cytosol] → Diphosphate [periplasm]. Diphosphate exporter, periplasmatic, no gene assigned.
- Diphosphate [extracellular space] ⇌ Diphosphate [periplasm]. Diphosphate diffusion extracellular to periplasm, no gene assigned.
- Phenylpropanoate [extracellular space] ⇌ Phenylpropanoate [periplasm]. Phenylpropanoate diffusion extracellular to periplasm, no gene assigned.
- proton [periplasm] + Phenylpropanoate [periplasm] ⇌ proton [cytosol] + Phenylpropanoate [cytosol]. 3-phenylpropionate transport via proton symport, reversible, periplasmatic, no gene assigned.
- L-proline [extracellular space] ⇌ L-proline [periplasm]. L-proline diffusion extracellular to periplasm, no gene assigned.
- L-proline [periplasm] ⇌ L-proline [cytosol]. Transport of Proline via Pat4, periplasmatic, no gene assigned.
- ATP [cytosol] + Water [cytosol] + L-proline [periplasm] → ADP [cytosol] + proton [cytosol] + hydrogenphosphate [cytosol] + L-proline [cytosol]. L-proline transport via ABC system, periplasmatic, no gene assigned.
- proton [periplasm] + L-proline [periplasm] → proton [cytosol] + L-proline [cytosol]. L proline transport in via proton symport, periplasmatic, no gene assigned.
- Sodium [periplasm] + L-proline [periplasm] → Sodium [cytosol] + L-proline [cytosol]. Na+/Proline-L Symporter, periplasmatic, no gene assigned.
- Putrescine [extracellular space] ⇌ Putrescine [periplasm]. Putrescine diffusion extracellular to periplasm, no gene assigned.
- ATP [cytosol] + Water [cytosol] + Putrescine [periplasm] → ADP [cytosol] + proton [cytosol] + hydrogenphosphate [cytosol] + Putrescine [cytosol]. Putrescine-ABC transport, periplasmatic (EC 3.6.3.31), no gene assigned.
- proton [periplasm] + Putrescine [periplasm] → proton [cytosol] + Putrescine [cytosol]. putrescine transport in via proton symport, periplasmatic, no gene assigned.
- R406 [extracellular space] ⇌ R406 [periplasm]. R406 diffusion extracellular to periplasm, no gene assigned.
- R788 (Fostamatinib) [extracellular space] ⇌ R788 (Fostamatinib) [periplasm]. R788 (Fostamatinib) diffusion extracellular to periplasm, no gene assigned.
- D-ribose [extracellular space] ⇌ D-ribose [periplasm]. D-ribose diffusion extracellular to periplasm, no gene assigned.
- ATP [cytosol] + Water [cytosol] + D-ribose [periplasm] → ADP [cytosol] + proton [cytosol] + hydrogenphosphate [cytosol] + D-ribose [cytosol]. D-ribose transport via ABC system, periplasmatic (EC 3.6.3.17), no gene assigned.
- ATP [cytosol] + Water [cytosol] + D-ribose [cytosol] → ADP [cytosol] + proton [cytosol] + hydrogenphosphate [cytosol] + D-ribose [periplasm]. D-ribose transport out via ABC system, periplasmatic, no gene assigned.
- Salicin [extracellular space] ⇌ Salicin [periplasm]. Salicin diffusion extracellular to periplasm, no gene assigned.
- Phosphoenolpyruvate [cytosol] + Salicin [periplasm] → Pyruvate [cytosol] + Salicin 6-phosphate [cytosol]. salicin transport via PEP:Pyr PTS, periplasmatic, no gene assigned.
- D-glucitol [extracellular space] ⇌ D-glucitol [periplasm]. D-glucitol diffusion extracellular to periplasm, no gene assigned.
- Phosphoenolpyruvate [cytosol] + D-glucitol [periplasm] → Pyruvate [cytosol] + D-Sorbitol 6-phosphate [cytosol]. D sorbitol transport via PEPPyr PTS, periplasmatic, no gene assigned.
- L-serine [extracellular space] ⇌ L-serine [periplasm]. L-serine diffusion extracellular to periplasm, no gene assigned.
- proton [periplasm] + L-serine [periplasm] → proton [cytosol] + L-serine [cytosol]. Major Facilitator (Mfs) Tcdb:2.A.18.8.1, periplasmatic, no gene assigned.
- L-serine [periplasm] ⇌ L-serine [cytosol]. Major Facilitator (Mfs) Tcdb:2.A.1.44.1, periplasmatic, no gene assigned.
- Siroheme [extracellular space] ⇌ Siroheme [periplasm]. Siroheme diffusion extracellular to periplasm, no gene assigned.
- ATP [cytosol] + Water [cytosol] + Siroheme [periplasm] → ADP [cytosol] + proton [cytosol] + hydrogenphosphate [cytosol] + Siroheme [cytosol]. Siroheme transport via ABC system, periplasmatic, no gene assigned.
- sulfate [extracellular space] ⇌ sulfate [periplasm]. sulfate diffusion extracellular to periplasm, no gene assigned.
- proton [periplasm] + sulfate [periplasm] ⇌ proton [cytosol] + sulfate [cytosol]. sulfate transport in via proton symport, periplasmatic, no gene assigned.
- ATP [cytosol] + Water [cytosol] + sulfate [periplasm] → ADP [cytosol] + proton [cytosol] + hydrogenphosphate [cytosol] + sulfate [cytosol]. sulfate transport via ABC system, periplasmatic (EC 3.6.3.25), no gene assigned.
- Spermidine [extracellular space] ⇌ Spermidine [periplasm]. Spermidine diffusion extracellular to periplasm, no gene assigned.
- ATP [cytosol] + Water [cytosol] + Spermidine [periplasm] → ADP [cytosol] + proton [cytosol] + hydrogenphosphate [cytosol] + Spermidine [cytosol]. spermidine transport via ABC system, periplasmatic (EC 3.6.3.31), no gene assigned.
- Sucrose [extracellular space] ⇌ Sucrose [periplasm]. Sucrose diffusion extracellular to periplasm, no gene assigned.
- Phosphoenolpyruvate [cytosol] + Sucrose [periplasm] → Pyruvate [cytosol] + Sucrose 6-phosphate [cytosol]. sucrose transport via PEP:Pyr PTS, periplasmatic, no gene assigned.
- Taurine [extracellular space] ⇌ Taurine [periplasm]. Taurine diffusion extracellular to periplasm, no gene assigned.
- ATP [cytosol] + Water [cytosol] + Taurine [periplasm] → ADP [cytosol] + proton [cytosol] + hydrogenphosphate [cytosol] + Taurine [cytosol]. taurine transport via ABC system, periplasmatic (EC 3.6.3.36), no gene assigned.
- taurocholate [extracellular space] ⇌ taurocholate [periplasm]. Taurocholate diffusion extracellular to periplasm, no gene assigned.
- taurochenodeoxycholate [extracellular space] ⇌ taurochenodeoxycholate [periplasm]. taurochenodeoxycholate diffusion extracellular to periplasm, no gene assigned.
- Taurodeoxycholic acid [extracellular space] ⇌ Taurodeoxycholic acid [periplasm]. Taurodeoxycholic acid diffusion extracellular to periplasm, no gene assigned.
- Thiamin [extracellular space] ⇌ Thiamin [periplasm]. Thiamin diffusion extracellular to periplasm, no gene assigned.
- ATP [cytosol] + Water [cytosol] + Thiamin [periplasm] → ADP [cytosol] + proton [cytosol] + hydrogenphosphate [cytosol] + Thiamin [cytosol]. thiamine transport via ABC system, periplasmatic, no gene assigned.
- L-threonine [extracellular space] ⇌ L-threonine [periplasm]. L-threonine diffusion extracellular to periplasm, no gene assigned.
- proton [periplasm] + L-threonine [periplasm] ⇌ proton [cytosol] + L-threonine [cytosol]. L-threonine reversible transport via proton symport, periplasmatic, no gene assigned.
- Trimethylamine N-oxide [extracellular space] ⇌ Trimethylamine N-oxide [periplasm]. Trimethylamine N-oxide diffusion extracellular to periplasm, no gene assigned.
- trimethylamine [extracellular space] ⇌ trimethylamine [periplasm]. trimethylamine diffusion extracellular to periplasm, no gene assigned.
- Trehalose [extracellular space] ⇌ Trehalose [periplasm]. Trehalose diffusion extracellular to periplasm, no gene assigned.
- Phosphoenolpyruvate [cytosol] + Trehalose [periplasm] → Pyruvate [cytosol] + alpha,alpha-Trehalose 6-phosphate [cytosol]. trehalose transport via PEP:Pyr PTS, periplasmatic (EC 2.7.1.69), no gene assigned.
- L-tryptophan [extracellular space] ⇌ L-tryptophan [periplasm]. L-tryptophan diffusion extracellular to periplasm, no gene assigned.
- proton [periplasm] + L-tryptophan [periplasm] ⇌ proton [cytosol] + L-tryptophan [cytosol]. L-tryptophan reversible transport via proton symport, periplasmatic, no gene assigned.
- thiosulfate(2-) [extracellular space] ⇌ thiosulfate(2-) [periplasm]. thiosulfate(2-) diffusion extracellular to periplasm, no gene assigned.
- ATP [cytosol] + Water [cytosol] + thiosulfate(2-) [periplasm] → ADP [cytosol] + proton [cytosol] + hydrogenphosphate [cytosol] + thiosulfate(2-) [cytosol]. thiosulfate transport via ABC system, periplasmatic (EC 3.6.3.25), no gene assigned.
- tetradecanoate (n-C14:0) [extracellular space] ⇌ tetradecanoate (n-C14:0) [periplasm]. tetradecanoate (n-C14:0) diffusion extracellular to periplasm, no gene assigned.
- proton [periplasm] + tetradecanoate (n-C14:0) [periplasm] → proton [cytosol] + tetradecanoate (n-C14:0) [cytosol]. Tetradecanoate transport via proton symport, periplasmatic, no gene assigned.
- L-tyrosine [extracellular space] ⇌ L-tyrosine [periplasm]. L-tyrosine diffusion extracellular to periplasm, no gene assigned.
- proton [periplasm] + L-tyrosine [periplasm] ⇌ proton [cytosol] + L-tyrosine [cytosol]. L-tyrosine reversible transport via proton symport, periplasmatic, no gene assigned.
- uracil [extracellular space] ⇌ uracil [periplasm]. uracil diffusion extracellular to periplasm, no gene assigned.
- proton [periplasm] + uracil [periplasm] → proton [cytosol] + uracil [cytosol]. uracil transport in via proton symport, periplasmatic, no gene assigned.
- Urea [extracellular space] ⇌ Urea [periplasm]. Urea diffusion extracellular to periplasm, no gene assigned.
- Urea [periplasm] ⇌ Urea [cytosol]. Urea Transport via Facilitate Diffusion, periplasmatic, no gene assigned.
- L-valine [extracellular space] ⇌ L-valine [periplasm]. L-valine diffusion extracellular to periplasm, no gene assigned.
- ATP [cytosol] + Water [cytosol] + L-valine [periplasm] → ADP [cytosol] + proton [cytosol] + hydrogenphosphate [cytosol] + L-valine [cytosol]. L-valine transport via ABC system, periplasmatic, no gene assigned.
- proton [periplasm] + L-valine [periplasm] ⇌ proton [cytosol] + L-valine [cytosol]. L-valine reversible transport via proton symport, periplasmatic, no gene assigned.
- Sodium [periplasm] + L-valine [periplasm] → Sodium [cytosol] + L-valine [cytosol]. L-Valine Transport in via Sodium Symport, periplasmatic, no gene assigned.
- Xanthine [extracellular space] ⇌ Xanthine [periplasm]. Xanthine diffusion extracellular to periplasm, no gene assigned.
- proton [periplasm] + Xanthine [periplasm] → proton [cytosol] + Xanthine [cytosol]. xanthine transport in via proton symport, periplasmatic, no gene assigned.
- aldehydo-D-xylose [extracellular space] ⇌ aldehydo-D-xylose [periplasm]. aldehydo-D-xylose diffusion extracellular to periplasm, no gene assigned.
- ATP [cytosol] + Water [cytosol] + aldehydo-D-xylose [periplasm] → ADP [cytosol] + proton [cytosol] + hydrogenphosphate [cytosol] + aldehydo-D-xylose [cytosol]. D-xylose transport via ABC system, periplasmatic, no gene assigned.
- aldehydo-D-xylose [periplasm] ⇌ aldehydo-D-xylose [cytosol]. D-Xylose Reversible Transport, periplasmatic, no gene assigned.